Amino Acid Metabolism in an organism or community that the file does not name
Subsystem of SRR9275439.asm1 (Gibbons-Lab/2021_microbiome_course_data), a genome-scale metabolic model of an organism or community that the file does not name. It holds 31 reactions and 21 genes.
The model file names no subsystems; reactions are grouped by the subsystem or pathway that their identifiers have in BiGG, VMH, KEGG or MetaCyc, so a group may be only a fragment of its pathway.

1. 2-Acetolactate methylmutase (2ACLMM)
   (S)-2-Acetolactate -> 2-Oxo-3-hydroxyisovalerate  (cytosol)
   Genes: k141_110_63

2. (R)-2,3-Dihydroxy-3-methylbutanoate:NADP+ oxidoreductase (KARA4)
   (R)-2,3-Dihydroxy-3-methylbutanoate + NADP+ <-> 2-Oxo-3-hydroxyisovalerate + H+ + NADPH  (cytosol)
   Genes: k141_110_63

3. 2 methylbutanal dehydrogenase acid forming (2MBALDH)
   2 methylbutyraldehyde + H2O + NAD+ <-> 2 methyl butanoic acid + 2 H+ + NADH  (cytosol)

4. 2 methylbutanoic acid transport H symport (2MBAt6)
   2 methyl butanoic acid [cytosol] + H+ [cytosol] <-> 2 methyl butanoic acid [extracellular space] + H+ [extracellular space]

5. Acetolactate synthase (ACLS_b), EC 2.2.1.6
   (S)-2-Acetolactate + Thiamine diphosphate <-> Hydroxy ethyl Thiamin diphosphate + Pyruvate  (cytosol)
   Genes: k141_110_60

6. O3-Acetyl-L-serine acetate-lyase (adding hydrogen sulfide) (ACSERHS)
   O-Acetyl-L-serine + Reduced thioredoxin + Thiosulfate -> Acetate + L-Cysteine + Sulfite + Oxidized thioredoxin + H+  (cytosol)
   Genes: k141_45_29

7. Aspartate transaminase (ASPTA4)
   2-Oxoglutarate + L-Cysteine -> L-Glutamate + Mercaptopyruvate  (cytosol)
   Genes: k141_40_11

8. L-alanine dehydrogenase (ALAD_L), EC 1.4.1.1
   L-Alanine + H2O + NAD+ -> H+ + NADH + Ammonium + Pyruvate  (cytosol)
   Genes: k141_39_14

9. Aspartate-semialdehyde dehydrogenase (ASAD_1)
   4-Phospho-L-aspartate + NADPH + H+ <-> L-Aspartate 4-semialdehyde + NADP+ + Phosphate  (cytosol)
   Genes: k141_101_66

10. Carboxyspermidine dehydrogenase (CSPMDDH), EC 1.5.1.43
   L-Aspartate 4-semialdehyde + H+ + NADPH + Putrescine -> Carboxyspermidine + H2O + NADP+  (cytosol)
   Genes: k141_30_51

11. Carboxynorspermidine decarboxylase (CSPMDDC), EC 4.1.1.96
   Carboxyspermidine + H+ -> CO2 + Spermidine  (cytosol)
   Genes: k141_16_150

12. Carbamoyl-phosphate synthase (glutamine-hydrolysing) (CBPS_1)
   2 ATP + L-Glutamine + H2O + Bicarbonate -> 2 ADP + Carbamoyl phosphate + L-Glutamate + 2 H+ + Phosphate  (cytosol)
   Genes: k141_67_24 and k141_67_25

13. 3-deoxy-D-arabino-heptulosonate 7-phosphate synthetase (DDPA_1)
   D-Erythrose 4-phosphate + H2O + Phosphoenolpyruvate -> 2-Dehydro-3-deoxy-D-arabino-heptonate 7-phosphate + Phosphate  (cytosol)
   Genes: k141_25_18

14. Homocitrate synthase (HCITS)
   Acetyl-CoA + 2-Oxoglutarate + H2O + 2 H+ -> CoA + 2 Hydroxybutane 1 2 4 tricarboxylate C7H7O7  (cytosol)
   Genes: k141_117_3 or k141_117_6

15. 3-isopropylmalate dehydrogenase (IPMD_1)
   3-Carboxy-2-hydroxy-4-methylpentanoate + NAD+ -> (2S)-2-isopropyl-3-oxosuccinate + H+ + NADH  (cytosol)
   Genes: k141_117_7

16. (2S)-2-isopropyl-3-oxosuccinate decarboxylation (spontaneous) (IPMD2)
   (2S)-2-isopropyl-3-oxosuccinate + H+ -> 4-Methyl-2-oxopentanoate + CO2  (cytosol)

17. L-Aspartate 2-oxoglutarate aminotransferase (LASP2OA)
   L-Arogenate + Oxaloacetate <-> L-Aspartate + Prephenate + H+  (cytosol)
   Genes: k141_67_15

18. Argininosuccinate synthase, reversible (ARGSS2)
   L-Aspartate + ATP + L-Citrulline -> AMP + N(omega)-(L-Arginino)succinate + Diphosphate + H+  (cytosol)
   Genes: k141_66_37

19. LL-diaminopimelate aminotransferase (LDAPAT), EC 2.6.1.83
   LL-2,6-Diaminoheptanedioate + 2-Oxoglutarate -> L-Glutamate + H2O + H+ + 2,3,4,5-Tetrahydrodipicolinate  (cytosol)
   Genes: k141_67_15

20. L-Histidinol NAD oxidoreductase (LHISO)
   L-Histidinol + NAD+ -> H+ + L-Histidinal + NADH  (cytosol)
   Genes: k141_32_179

21. L-Histidinal NAD oxidoreductase (LHIST)
   H2O + L-Histidinal + NAD+ -> 2 H+ + L-Histidine + NADH  (cytosol)
   Genes: k141_32_179

22. Phosphoribosyl-ATP pyrophosphatase (PRATPP_1)
   H2O + 1-(5-Phosphoribosyl)-ATP -> Diphosphate + 1-(5-Phosphoribosyl)-AMP + H+  (cytosol)
   Genes: k141_35_165

23. 2 oxobutanoyl coa phosphotransacetylation (PTAILE)
   2-Methylbutanoyl-CoA + Phosphate -> 2 methylbutanoyl p + CoA  (cytosol)
   Genes: k141_66_110

24. 2 methylbutanoyl p acyl kinase (ACKILE)
   2 methylbutanoyl p + ADP -> 2 methyl butanoic acid + ATP  (cytosol)
   Genes: k141_66_109

25. Isovaleryl coa phosphotransacetylation (PTALEU)
   Isovaleryl-CoA + Phosphate -> CoA + Isovaleryl phosphate  (cytosol)
   Genes: k141_66_110

26. Isovaleryl p acyl kinase (ACKLEU)
   ADP + Isovaleryl phosphate -> 3 methylbutanoic acid + ATP  (cytosol)
   Genes: k141_66_109

27. Isobutyryl phosphotransacetylase (PTAVAL)
   Isobutyryl-CoA + Phosphate -> CoA + Isobutyryl phosphate  (cytosol)
   Genes: k141_66_110

28. Isobutyryl p acyl kinase (ACKVAL)
   ADP + Isobutyryl phosphate -> 2 methylpropanoic acid + ATP  (cytosol)
   Genes: k141_66_109

29. 2 methylpropanoic acid transport H symport (2MPAt6)
   2 methylpropanoic acid [cytosol] + H+ [cytosol] <-> 2 methylpropanoic acid [extracellular space] + H+ [extracellular space]

30. Shikimate kinase (SHKK_1)
   ATP + Shikimate -> ADP + Shikimate 5-phosphate + H+  (cytosol)
   Genes: k141_101_313

31. Phosphoserine:homoserine phosphotransferase (STPT1)
   L-Homoserine + O-Phospho-L-serine -> O-Phospho-L-homoserine + L-Serine  (cytosol)